One subsystem of CH (cumbof/muODE), a genome-scale metabolic model of an organism or community that the file does not name: 5 reactions and 1 gene.

1. Glycerone phosphate phosphohydrolase (alkaline optimum), EC 3.1.3.1
   H2O + Glycerone-phosphate => Phosphate + Glycerone  (cytosol)

2. thiamin monophosphate phosphohydrolase, EC 3.1.3.100
   H2O + Thiamine phosphate => Phosphate + Thiamin  (cytosol)
   Genes: CP036523_1_781

3. 4-Nitrophenyl phosphate phosphohydrolase, EC 3.1.3.1
   H2O + 4-Nitrophenyl phosphate => Phosphate + PNP  (cytosol)

4. 2-Amino-4-hydroxy-6-(erythro-1,2,3-trihydroxypropyl) dihydropteridine triphosphate phosphohydrolase (alkaline optimum), EC 3.1.3.1
   3 H2O + 7,8-Dihydroneopterin 3'-triphosphate => 3 Phosphate + 2 H+ + Dihydroneopterin  (cytosol)

5. alkaline phosphatase, EC 3.1.3.1
   H2O + ethylphosphate => Phosphate + Ethanol  (cytosol)

Subsystem: diethylphosphate degradation